One subsystem of Gut microbiome atlas model msp_0158, a genome-scale metabolic model of [Eubacterium] sp. CAG:252 (metagenomic species pangenome msp_0158): 16 reactions.
The model file names no subsystems; reactions are grouped by the subsystem or pathway that their identifiers have in BiGG, VMH, KEGG or MetaCyc, so a group may be only a fragment of its pathway.

- 2 NAD + CoA + Mevalonic acid <-> 2 NADH + 2 H+ + HMG-CoA in the cytosol. (R)-Mevalonate:NAD+ oxidoreductase (CoA-acetylating) (EC 1.1.1.88), no gene assigned.
- ATP + 5-phosphomevalonate <-> ADP + 5-diphosphomevalonate in the cytosol. ATP:(R)-5-phosphomevalonate phosphotransferase (EC 2.7.4.2), no gene assigned.
- ATP + 5-diphosphomevalonate -> ADP + Phosphate + CO2 + Isopentenyldiphosphate in the cytosol. ATP:(R)-5-diphosphomevalonate carboxy-lyase (dehydrating) (EC 4.1.1.33), no gene assigned.
- Isopentenyldiphosphate <-> DMAPP in the cytosol. Isopentenyl-diphosphate delta3-delta2-isomerase (EC 5.3.3.2), no gene assigned.
- Isopentenyldiphosphate + DMAPP -> PPi + Geranyldiphosphate in the cytosol. Dimethylallyl-diphosphate:isopentenyl-diphosphate (EC 2.5.1.1, 2.5.1.10, 2.5.1.29), no gene assigned.
- Isopentenyldiphosphate + Geranyldiphosphate -> PPi + Farnesyldiphosphate in the cytosol. Geranyl-diphosphate:isopentenyl-diphosphate geranyltrans-transferase (EC 2.5.1.1, 2.5.1.10, 2.5.1.29), no gene assigned.
- Isopentenyldiphosphate + Farnesyldiphosphate -> PPi + Geranylgeranyl diphosphate in the cytosol. trans,trans-Farnesyl-diphosphate:isopentenyl-diphosphate (EC 2.5.1.29), no gene assigned.
- 3 Isopentenyldiphosphate + Farnesyldiphosphate -> 3 PPi + all-trans-Hexaprenyl diphosphate in the cytosol. Hexaprenyl-pyrophosphate-synthase (EC 2.5.1.83), no gene assigned.
- 7 Isopentenyldiphosphate + trans,trans,cis-Geranylgeranyl diphosphate -> 7 PPi + Bactoprenyl diphosphate in the cytosol. di-trans,poly-cis-Decaprenyl-diphosphate:isopentenyl-diphosphate (EC 2.5.1.31), no gene assigned.
- CTP + 2-C-methyl-D-erythritol4-phosphate <-> PPi + 4--cytidine5-diphospho-2-C-methyl-D-erythritol in the cytosol. CTP: 2-C-Methyl-D-erythritol 4-phosphate cytidylyltransferase (EC 2.7.7.60), no gene assigned.
- ATP + 4--cytidine5-diphospho-2-C-methyl-D-erythritol <-> ADP + 2-phospho-4--cytidine5-diphospho-2-C-methyl-D-erythritol in the cytosol. ATP: 4-(Cytidine 5'-diphospho)-2-C-methyl-D-erythritol (EC 2.7.1.148), no gene assigned.
- CMP + 2-C-methyl-D-erythritol2-4-cyclodiphosphate -> 2-phospho-4--cytidine5-diphospho-2-C-methyl-D-erythritol in the cytosol. 2-Phospho-4-(cytidine 5'-diphospho)-2-C-methyl-D-erythritol (EC 4.6.1.12), no gene assigned.
- NADP + 2-C-methyl-D-erythritol4-phosphate <-> NADPH + H+ + 1-deoxy-D-xylulose5-phosphate in the cytosol. 1-Deoxy-D-xylulose-5-phosphate isomeroreductase (EC 1.1.1.267), no gene assigned.
- 2-C-methyl-D-erythritol2-4-cyclodiphosphate + 2 Reducedferredoxin <-> H2O + 1-Hydroxy-2-methyl-2-butenyl 4-diphosphate + 2 Oxidizedferredoxin in the cytosol. (E)-4-hydroxy-3-methylbut-2-en-1-yl-diphosphate:oxidized ferredoxinoxidoreductase (hydrating) (EC 1.17.7.1), no gene assigned.
- NADPH + H+ + 1-Hydroxy-2-methyl-2-butenyl 4-diphosphate -> H2O + NADP + Isopentenyldiphosphate in the cytosol. isopentenyl-diphosphate:NAD(P)+ oxidoreductase (EC 1.17.1.2), no gene assigned.
- NADH + H+ + 1-Hydroxy-2-methyl-2-butenyl 4-diphosphate -> H2O + NAD + DMAPP in the cytosol. 1-hydroxy-2-methyl-2-(E)-butenyl 4-diphosphate reductase (dmpp) (EC 1.17.1.2), no gene assigned.

Subsystem: Terpenoid backbone biosynthesis